One subsystem of 2702.462 (emmamglass/bacterialvaginosis_interactions), a genome-scale metabolic model of Gardnerella vaginalis: 6 reactions and 8 genes.
The model file names no subsystems; reactions are grouped by the subsystem or pathway that their identifiers have in BiGG, VMH, KEGG or MetaCyc, so a group may be only a fragment of its pathway.
Gene identifiers with a prefix, such as gva:HMPREF0424_0235, appear to be sequence matches in KEGG and can belong to other species.

1. Phenylalanine Transaminase, EC 2.6.1.1, 2.6.1.5, 2.6.1.57
   Phenylpyruvate + L-Glutamate <-> L-Phenylalanine + 2-Oxoglutarate  (cytosol)
   Genes: gva:HMPREF0424_0235 or gva:HMPREF0424_1220

2. Acetaldehyde Dehydrogenase (Acetylating), EC 1.2.1.10
   Acetaldehyde + NAD + CoA <-> NADH + Acetyl-CoA + H+  (cytosol)
   Genes: gva:HMPREF0424_0254

3. 2-phenylacetamide amidohydrolase, EC 3.5.1.4
   2-Phenylacetamide + H2O + H+ <-> NH3 + PACT  (cytosol)
   Genes: lagg:B0E33_10030

4. Phenylacetate-Coa Ligase, EC 6.2.1.30
   PACT + ATP + CoA -> Phenylacetyl-CoA + PPi + AMP + 2 H+  (cytosol)
   Genes: dba:Dbac_1405 or dwd:DSCW_47150

5. Aldehyde:NADP+ oxidoreductase, EC 1.2.1.5
   H2O + NADP + alpha-Tolualdehyde <-> NADPH + H+ + PACT  (cytosol)

6. Phenylpyruvate keto-enol-isomerase, EC 5.3.2.1
   Phenylpyruvate <-> enol-Phenylpyruvate  (cytosol)
   Genes: tee:Tel_09965 or sye:Syncc9902_1470

Subsystem: Phenylalanine metabolism